A KEGG organism pathway
Organism: Clostridium sp. MF28 (Prokaryotes > Bacteria > Clostridia > Clostridium)
Derived from the reference map by orthology, which does not show that the pathway is active here.
Only part of this genome's gene assignments is listed here.

## Genes
- eno (AXY43_01575): enolase 1/2/3 [K01689; EC 4.2.1.11]
- eno (AXY43_17805): enolase 1/2/3 [K01689; EC 4.2.1.11]
- AXY43_23760: ATP-dependent DNA helicase RecQ [K03654; EC 5.6.2.4]
- AXY43_02625: DEAD/DEAH box helicase [K05592; EC 5.6.2.7]
- AXY43_26220: ribonuclease J [K12574; EC 3.1.-.-]

This pathway is RNA degradation - Clostridium sp. MF28.
KEGG pathway clom03018
Class: Genetic Information Processing > Folding, sorting and degradation

The correct processing, quality control and turnover of cellular RNA molecules are critical to many aspects in the expression of genetic information. In eukaryotes, two major pathways of mRNA decay exist and both pathways are initiated by poly(A) shortening of the mRNA. In the 5' to 3' pathway, this is followed by decapping which then permits the 5' to 3' exonucleolytic degradation of transcripts. In the 3' to 5' pathway, the exosome, a large multisubunit complex, plays a key role. The exosome exists in archaeal cells, too. In bacteria, endoribonuclease E, a key enzyme involved in RNA decay and processing, organizes a protein complex called degradosome. RNase E or R interacts with the phosphate-dependent exoribonuclease polynucleotide phosphorylase, DEAD-box helicases, and additional factors in the RNA-degrading complex.
